Brevundimonas-naejangsanensis (paromita98/RECONSTRUCTION-OF-GENOME-SCALE-METABOLIC-MODEL): 3-methylbutanol biosynthesis (engineered)
Organism: Brevundimonas naejangsanensis
25 reactions and 5 genes.

1. Ethanol:NAD+ oxidoreductase, EC 1.1.1.1
   NAD + Ethanol <=> H+ + NADH + Acetaldehyde  (cytosol)

2. (2R,3S)-3-methylmalate:NAD+ oxidoreductase, EC 1.1.1.85
   NAD + D-erythro-3-Methylmalate => CO2 + NADH + 2-Oxobutyrate  (cytosol)
   Genes: NZ_CP032707_1_1278377_1277340 or NZ_CP032707_1_2025065_2023989

3. Glycerol:NAD+ oxidoreductase, EC 1.1.1.1
   NAD + Glycerol <=> H+ + NADH + D-Glyceraldehyde  (cytosol)

4. acetyl-CoA:3-methyl-2-oxobutanoate C-acetyltransferase (thioester-hydrolysing, carboxymethyl-forming), EC 2.3.3.13, 4.1.3.12
   H2O + Acetyl-CoA + 3-Methyl-2-oxobutanoate => H+ + CoA + 2-Isopropylmalate  (cytosol)
   Genes: NZ_CP032707_1_1282549_1281398

5. 2-Isopropylmalate hydro-lyase, EC 4.2.1.33
   2-Isopropylmalate <=> H2O + 2-Isopropylmaleate  (cytosol)
   Genes: NZ_CP032707_1_1280411_1279104 or NZ_CP032707_1_186969_185578

6. 3-Isopropylmalate hydro-lyase, EC 4.2.1.33
   3-Isopropylmalate <=> H2O + 2-Isopropylmaleate  (cytosol)
   Genes: NZ_CP032707_1_1280411_1279104 or NZ_CP032707_1_186969_185578

7. 3-isopropylmalate dehydratase, EC 4.2.1.33
   2-Isopropylmalate <=> 3-Isopropylmalate  (cytosol)
   Genes: NZ_CP032707_1_1280411_1279104 or NZ_CP032707_1_186969_185578

8. 3-Isopropylmalate:NAD+ oxidoreductase, EC 1.1.1.85
   NAD + 3-Isopropylmalate <=> H+ + NADH + 2-isopropyl-3-oxosuccinate  (cytosol)
   Genes: NZ_CP032707_1_1278377_1277340 or NZ_CP032707_1_2025065_2023989

9. 3-isopropylmalate dehydrogenase, EC 1.1.1.85
   NAD + 3-Isopropylmalate => CO2 + NADH + 4MOP  (cytosol)
   Genes: NZ_CP032707_1_1278377_1277340 or NZ_CP032707_1_2025065_2023989

10. Retinol:NAD+ oxidoreductase, EC 1.1.1.1
   NAD + Retinol <=> H+ + NADH + Retinal  (cytosol)

11. Propane-1,3-diol:NAD+ 1-oxidoreductase, EC 1.1.1.1
   H+ + NADH + Propanal <=> NAD + Optal  (cytosol)

12. Phenylethylalcohol:NAD+ oxidoreductase, EC 1.1.1.1
   NAD + 2-phenylethanol <=> H+ + NADH + alpha-Tolualdehyde  (cytosol)

13. (3S)-3-Methyl-2-oxopentanoate carboxy-lyase, EC 4.1.1.72
   H+ + 3MOP => CO2 + 2-Methylbutanal  (cytosol)

14. 4-Hydroxyphenylethanol:NAD+ oxidoreductase, EC 1.1.1.1
   NAD + Tyrosol <=> H+ + NADH + 4-Hydroxyphenylacetaldehyde  (cytosol)

15. rxn03282, EC 1.1.1.1
   NAD + 5beta-Cholestane-3alpha,7alpha,26-triol <=> H+ + NADH + 3alpha,7alpha-Dihydroxy-5beta-cholestan-26-al  (cytosol)

16. 3,4-Dihydroxyphenylethyleneglycol:NAD+ oxidoreductase, EC 1.1.1.1
   NAD + 3,4-Dihydroxyphenylethyleneglycol <=> H+ + NADH + 3,4-Dihydroxymandelaldehyde  (cytosol)

17. 3-Methylbutanol:NAD(P) oxidoreductase, EC 1.1.1.1
   NAD + Isoamyl alcohol <=> H+ + NADH + 3-Methylbutanal  (cytosol)

18. 1-hydroxymethylnaphthalene:NAD+ oxidoreductase, EC 1.1.1.1
   NAD + 1-Naphthalenemethanol <=> H+ + NADH + 1-Naphthaldehyde  (cytosol)

19. (2-naphthyl)methanol:NAD+ oxidoreductase, EC 1.1.1.1
   NAD + (2-Naphthyl)methanol <=> H+ + NADH + 2-Naphthaldehyde  (cytosol)

20. Trichloroethanol:NAD+ oxidoreductase, EC 1.1.1.1
   H+ + NADH + Chloral hydrate => H2O + NAD + Trichloroethanol  (cytosol)

21. alcophosphamide:NAD+ oxidoreductase, EC 1.1.1.1
   H+ + NADH + Aldophosphamide <=> NAD + Alcophosphamide  (cytosol)

22. 2-phenyl-1,3-propanediol monocarbamate:NAD+ oxidoreductase, EC 1.1.1.1
   NAD + 2-Phenyl-1,3-propanediol monocarbamate <=> H+ + NADH + 3-Carbamoyl-2-phenylpropionaldehyde  (cytosol)

23. 4-hydroxy-5-phenyltetrahydro-1,3-oxazin-2-one:NAD+ oxidoreductase, EC 1.1.1.1
   NAD + 4-Hydroxy-5-phenyltetrahydro-1,3-oxazin-2-one <=> H+ + NADH + 5-Phenyl-1,3-oxazinane-2,4-dione  (cytosol)

24. trans-3-Chloro-2-propene-1-ol:NAD+ oxidoreductase, EC 1.1.1.1
   NAD + trans-3-Chloro-2-propene-1-ol <=> H+ + NADH + 3-Chloroallyl aldehyde  (cytosol)

25. cis-3-Chloro-2-propene-1-ol:NAD+ oxidoreductase, EC 1.1.1.1
   NAD + cis-3-Chloro-2-propene-1-ol <=> H+ + NADH + cis-3-Chloroallyl aldehyde  (cytosol)